Organism: Bos taurus
Category: Metabolic
Propagated by homology from PW040989

## Reactions among these elements
1. Dihydroxyacetone phosphate + NADH => Glycerol 3-phosphate + NAD; catalysed by Glycerol-3-phosphate dehydrogenase [NAD(+)], cytoplasmic (GPD1)
2. Isoeicosanoyl-CoA + Glycerol 3-phosphate => Coenzyme A + LysoPA(i-20:0/0:0); catalysed by Glycerol-3-phosphate acyltransferase (GNPAT)
3. LysoPA(i-20:0/0:0) + Nonadecanoyl-CoA => Coenzyme A + PA(i-20:0/19:0); catalysed by 1-Acyl-sn-glycerol-3-phosphate acyltransferase (AGPAT1)
4. PA(i-20:0/19:0) + Water => DG(i-20:0/19:0/0:0) + Phosphate; catalysed by Phosphatidate phosphatase
5. DG(i-20:0/19:0/0:0) + Anteisoheneicosanoyl-CoA => TG(i-20:0/19:0/a-21:0) + Coenzyme A; catalysed by Diacylglycerol O-acyltransferase

## Proteins
Glycerol-3-phosphate dehydrogenase [NAD(+)], cytoplasmic (GPD1, Q5EA88)

## Metabolites
Anteisoheneicosanoyl-CoA; Coenzyme A; DG(i-20:0/19:0/0:0); Dihydroxyacetone phosphate; Glycerol 3-phosphate; Hydrogen Ion; Isoeicosanoyl-CoA; LysoPA(i-20:0/0:0); NAD; NADH; Nonadecanoyl-CoA; PA(i-20:0/19:0); Phosphate; TG(i-20:0/19:0/a-21:0); Water

## Summary
A triglyceride (TG, triacylglycerol, TAG, or triacylglyceride) is an ester derived from glycerol and three fatty acids. Triglycerides are the main constituents of body fat in humans and other animals, as well as vegetable fat. They are also present in the blood to enable the bidirectional transference of adipose fat and blood glucose from the liver, and are a major component of human skin oils. (Wikipedia) De novo biosynthesis of triglycerides is also known as the phosphatidic acid pathway, and it is mainly associated with the liver and adipose tissue. All membrane-localized enzymes are coloured dark green in the image. First, dihydroxyacetone phosphate (or glycerone phosphate) from glycolysis is used by the cytosolic enzyme glycerol-3-phosphate dehydrogenase [NAD(+)] to synthesize sn-glycerol 3-phosphate. Second, the mitochondrial outer membrane enzyme glycerol-3-phosphate acyltransferase esterifies an acyl-group to the sn-1 position of sn-glycerol 3-phosphate to form 1-acyl-sn-glycerol 3-phosphate (lysophosphatidic acid or LPA). The next three steps are localized to the endoplasmic reticulum membrane. The enzyme 1-acyl-sn-glycerol-3-phosphate acyltransferase converts LPA into phosphatidic acid (1,2-diacyl-sn-glycerol 3-phosphate) by esterifying an acyl-group to the sn-2 position of the glycerol backbone. Next, magnesium-dependent phosphatidate phosphatase catalyzes the conversion of phosphatidic acid into diacylglycerol. Last, the enzyme diacylglycerol O-acyltransferase synthesizes triacylglycerol from diacylglycerol and a fatty acyl-CoA.

Pathway: De Novo Triacylglycerol Biosynthesis TG(i-20:0/19:0/a-21:0) (PW165554)